Sphingolipid metabolism in Streptococcus macedonicus
Subsystem of 59310.49 (emmamglass/ProbioticsAndWomensHealth), a genome-scale metabolic model of Streptococcus macedonicus. It holds 3 reactions and 6 genes.
The model file names no subsystems; reactions are grouped by the subsystem or pathway that their identifiers have in BiGG, VMH, KEGG or MetaCyc, so a group may be only a fragment of its pathway.
Gene identifiers with a prefix, such as vir:X953_15095, appear to be sequence matches in KEGG and can belong to other species.

1. Sulfatide sulfohydrolase (rxn06798_c), EC 3.1.6.1, 3.1.6.8
   Sulfatide + H2O <-> Sulfate + Cerebroside + H+  (cytosol)
   Genes: vir:X953_15095

2. Digalactosylceramide galactohydrolase (rxn33707_c), EC 3.2.1.22
   Digalactosylceramide + H2O <-> beta D-Galactose + Cerebroside  (cytosol)
   Genes: stb:SGPB_0178 or flm:MY04_4445 or stb:SGPB_0154 or stb:SGPB_1494

3. D-Glucosyl-N-acylsphingosine glucohydrolase (rxn15218_c), EC 3.2.1.45
   Glucocerebroside + H2O <-> Ceramide + ALPHA-D-GLUCOSE  (cytosol)
   Genes: cfus:CYFUS_009053

Genes: vir:X953_15095, stb:SGPB_0178, flm:MY04_4445, stb:SGPB_0154, stb:SGPB_1494, cfus:CYFUS_009053